Penicillin and cephalosporin biosynthesis in Flavobacterium psychrophilum (strain JIP02/86 / ATCC 49511)
Subsystem of Path2Models BMID000000141616, a genome-scale metabolic model of Flavobacterium psychrophilum (strain JIP02/86 / ATCC 49511). It holds 2 reactions and 2 genes.
The model assigns no subsystems; reactions are grouped by the KEGG pathway of their KEGG reaction, so a group may be only a fragment of its pathway. Arrows are two-way because the pipeline did not curate directions.

1. Penicillin amidohydrolase (MNXR56509_i), EC 3.5.1.11
   H2O + penicillin <=> 6-aminopenicillanic acid zwitterion + fatty acid anion  (intracellular)
   Genes: FP2213

2. Acyl-CoA:isopenicillin N N-acyltransferase (MNXR60098_i), EC 2.3.1.164
   CoA + L-2-aminoadipate + penicillin <=> isopenicillin N(1-) + H2O + acyl-CoA  (intracellular)
   Genes: FP2254

Genes: FP2213, FP2254